# Biosynthesis of secondary metabolites - Chryseobacterium rhizoplanae (part 2 of 2)
KEGG pathway crhi01110
Organism: Chryseobacterium rhizoplanae (Prokaryotes > Bacteria > Bacteroidota > Chryseobacterium)
Projected from a reference pathway through KEGG orthologs, so not all of it need apply to this organism.

## Further reactions
* L-Galactose <=> L-Galactono-1,4-lactone. L-Galactose + NAD+ <=> L-Galactono-1,4-lactone + NADH + H+ (R07675, EC 1.1.1.122). Catalysed by D-threo-aldose 1-dehydrogenase: KB553_03805.
* Anthraniloyl-CoA <=> 2-Methylquinolin-4-ol. Anthraniloyl-CoA + 2 Malonyl-CoA <=> 2-Methylquinolin-4-ol + 3 CO2 + 3 CoA (R12049, EC 2.3.1.-). Catalysed by acyl carrier protein: KB553_07445, KB553_12660, KB553_13700, KB553_13760, KB553_17455.
* Indoleglycerol phosphate <=> Indole. Indoleglycerol phosphate <=> Indole + D-Glyceraldehyde 3-phosphate (R02340, EC 4.2.1.20). Catalysed by tryptophan synthase alpha chain: trpA; tryptophan synthase beta chain: trpB.
* L-Methionine <=> S-Adenosyl-L-methionine. Orthophosphate + Diphosphate + S-Adenosyl-L-methionine <=> ATP + L-Methionine + H2O (R00177, EC 2.5.1.6). Catalysed by S-adenosylmethionine synthetase: metK (KB553_13865).
* alpha-Carotene <=> Zeinoxanthin. alpha-Carotene + 2 Reduced ferredoxin + H+ + Oxygen <=> Zeinoxanthin + 2 Oxidized ferredoxin + H2O (R07530, EC 1.14.15.24). Catalysed by beta-carotene 3-hydroxylase: KB553_05570.
* Canthaxanthin <=> Phoenicoxanthin. Canthaxanthin + 2 Reduced ferredoxin + H+ + Oxygen <=> Phoenicoxanthin + 2 Oxidized ferredoxin + H2O (R07568, EC 1.14.15.24). Catalysed by beta-carotene 3-hydroxylase: KB553_05570.
* Phoenicoxanthin <=> Astaxanthin. Phoenicoxanthin + 2 Reduced ferredoxin + H+ + Oxygen <=> Astaxanthin + 2 Oxidized ferredoxin + H2O (R07572, EC 1.14.15.24). Catalysed by beta-carotene 3-hydroxylase: KB553_05570.
* L-Arogenate <=> L-Phenylalanine. L-Arogenate <=> L-Phenylalanine + H2O + CO2 (R00691, EC 4.2.1.51). Catalysed by prephenate dehydratase: pheA.
* Cadaverine => N-Hydroxycadaverine. Cadaverine + FADH2 + Oxygen <=> N-Hydroxycadaverine + FAD + H2O (R13598, EC 1.14.13.-). Catalysed by putrescine/cadaverine/1,3-diaminopropane N-hydroxylase: KB553_09350, KB553_19535.
* trans,trans-Farnesyl diphosphate <=> di-trans,poly-cis-Undecaprenyl diphosphate. trans,trans-Farnesyl diphosphate + 8 Isopentenyl diphosphate <=> di-trans,poly-cis-Undecaprenyl diphosphate + 8 Diphosphate (R06447, EC 2.5.1.31). Catalysed by undecaprenyl diphosphate synthase: KB553_13530.
* trans,trans-Farnesyl diphosphate <=> all-trans-Octaprenyl diphosphate. trans,trans-Farnesyl diphosphate + 5 Isopentenyl diphosphate <=> all-trans-Octaprenyl diphosphate + 5 Diphosphate (R09248, EC 2.5.1.90). Catalysed by octaprenyl-diphosphate synthase: KB553_07040.
* Acyl-carrier protein + Malonyl-CoA <=> Malonyl-[acyl-carrier protein]. Malonyl-CoA + Acyl-carrier protein <=> CoA + Malonyl-[acyl-carrier protein] (R01626, EC 2.3.1.39). Catalysed by [acyl-carrier-protein] S-malonyltransferase: fabD (KB553_17665).
* Acetyl-CoA <=> Malonyl-CoA. ATP + Acetyl-CoA + HCO3- <=> ADP + Orthophosphate + Malonyl-CoA (R00742, EC 6.4.1.2). Catalysed by acetyl-CoA carboxylase, biotin carboxylase subunit: accC (KB553_13100); acetyl-CoA carboxylase carboxyl transferase subunit alpha: KB553_13150; acetyl-CoA carboxylase carboxyl transferase subunit beta: accD (KB553_16060); acetyl-CoA carboxylase biotin carboxyl carrier protein: accB (KB553_13095).
* Acetaldehyde <=> Acetate. Acetaldehyde + NAD+ + H2O <=> Acetate + NADH + H+ (R00710, EC 1.2.1.3). Catalysed by aldehyde dehydrogenase (NAD+): KB553_04760.
* Acetate <=> Acetyl-CoA. ATP + Acetate + CoA <=> AMP + Diphosphate + Acetyl-CoA (R00235, EC 6.2.1.1). Catalysed by acetyl-CoA synthetase: acs (KB553_00410).
* Propanoyl-CoA + Acetyl-CoA <=> 2-Methylacetoacetyl-CoA. Propanoyl-CoA + Acetyl-CoA <=> CoA + 2-Methylacetoacetyl-CoA (R00927, EC 2.3.1.16). Catalysed by acetyl-CoA acyltransferase: KB553_02860.
* cis-beta-D-Glucosyl-2-hydroxycinnamate <=> cis-2-Hydroxycinnamate. cis-beta-D-Glucosyl-2-hydroxycinnamate + H2O <=> cis-2-Hydroxycinnamate + D-Glucose (R04998, EC 3.2.1.21). Catalysed by beta-glucosidase: KB553_00780, bglX (KB553_02140), bglX (KB553_06130), KB553_07265.
* Acetaldehyde <=> Acetate. Acetaldehyde + NADP+ + H2O <=> Acetate + NADPH + H+ (R00711, EC 1.2.1.-). Catalysed by aldehyde dehydrogenase: KB553_08545.
* Malonyl-CoA <=> Dodecanoyl-[acyl-carrier protein]. Malonyl-CoA + Acetyl-CoA <=> Dodecanoyl-[acyl-carrier protein] (R11671). Catalysed by 3-oxoacyl-[acyl-carrier protein] reductase: KB553_01145, fabG (KB553_13770), fabG (KB553_15370); enoyl-[acyl-carrier protein] reductase I: KB553_02160; [acyl-carrier-protein] S-malonyltransferase: fabD.
* L-Aspartate <=> Oxaloacetate. L-Aspartate + 2-Oxoglutarate <=> Oxaloacetate + L-Glutamate (R00355, EC 2.6.1.1). Catalysed by aspartate aminotransferase: KB553_02075, KB553_04365, KB553_11175.
* Oxaloacetate <=> Phosphoenolpyruvate. ATP + Oxaloacetate <=> ADP + Phosphoenolpyruvate + CO2 (R00341, EC 4.1.1.49). Catalysed by phosphoenolpyruvate carboxykinase (ATP): pckA (KB553_09430), pckA (KB553_17675).
* Pyruvate <=> Phosphoenolpyruvate. ATP + Pyruvate <=> ADP + Phosphoenolpyruvate (R00200, EC 2.7.1.40). Catalysed by pyruvate kinase: pyk (KB553_12680).
* Pyruvate <=> Acetyl-CoA. Pyruvate + CoA + NAD+ <=> Acetyl-CoA + CO2 + NADH + H+ (R00209, EC 1.2.1.104). Catalysed by pyruvate dehydrogenase E1 component subunit alpha: pdhA (KB553_02380); pyruvate dehydrogenase E1 component subunit beta: KB553_10850; dihydrolipoyl dehydrogenase: lpdA; pyruvate dehydrogenase E2 component (dihydrolipoyllysine-residue acetyltransferase): KB553_02385.
* Sinapyl alcohol <=> Syringyl lignin (R03919, EC 1.11.1.21). Catalysed by catalase-peroxidase: katG (KB553_11090).
* L-Tyrosine <=> 3-(4-Hydroxyphenyl)pyruvate. L-Tyrosine + 2-Oxoglutarate <=> 3-(4-Hydroxyphenyl)pyruvate + L-Glutamate (R00734, EC 2.6.1.1, 2.6.1.9). Catalysed by aspartate aminotransferase: KB553_02075, KB553_04365, KB553_11175; histidinol-phosphate aminotransferase: hisC.
* Coniferyl alcohol <=> Guaiacyl lignin (R02596, EC 1.11.1.21). Catalysed by catalase-peroxidase: katG.
* 4-Coumaryl alcohol <=> p-Hydroxyphenyl lignin (R04007, EC 1.11.1.21). Catalysed by catalase-peroxidase: katG.
* Dimethylallyl diphosphate <=> tRNA containing 6-isopentenyladenosine. Dimethylallyl diphosphate + tRNA adenine <=> Diphosphate + tRNA containing 6-isopentenyladenosine (R01122, EC 2.5.1.75). Catalysed by tRNA dimethylallyltransferase: miaA (KB553_11415).
* Menaquinone <=> Menaquinol. Menaquinone + H+ + NADH <=> Menaquinol + NAD+ (R02964, EC 1.6.5.2). Catalysed by NAD(P)H dehydrogenase (quinone): KB553_07575; NAD(P)H dehydrogenase (quinone): KB553_03585.
* Phylloquinol <=> Phylloquinone. Phylloquinone + NADH + H+ <=> Phylloquinol + NAD+ (R03816, EC 1.6.5.2). Catalysed by NAD(P)H dehydrogenase (quinone): KB553_07575; NAD(P)H dehydrogenase (quinone): KB553_03585.
* 2-Oxoglutarate <=> Succinyl-CoA. 2-Oxoglutarate + CoA + NAD+ <=> Succinyl-CoA + CO2 + NADH + H+ (R08549, EC 1.2.1.105). Catalysed by 2-oxoglutarate dehydrogenase E1 component: KB553_04795; dihydrolipoyl dehydrogenase: lpdA; 2-oxoglutarate dehydrogenase E2 component (dihydrolipoamide succinyltransferase): KB553_04700, odhB (KB553_04790).
* L-Glutamate <=> 2-Oxoglutarate. 2 L-Glutamate + NADP+ <=> L-Glutamine + 2-Oxoglutarate + NADPH + H+ (R00114, EC 1.4.1.13). Catalysed by glutamate synthase (NADPH) large chain: gltB (KB553_23220); glutamate synthase (NADPH) small chain: KB553_23225.
* N-Acetyl-L-glutamate <=> N-Acetyl-L-glutamate 5-phosphate. ATP + N-Acetyl-L-glutamate <=> ADP + N-Acetyl-L-glutamate 5-phosphate (R02649, EC 2.7.2.8). Catalysed by acetylglutamate kinase: argB (KB553_00480).
* Links L-2,4-Diaminobutanoate and 1,3-Diaminopropane. L-2,4-Diaminobutanoate <=> 1,3-Diaminopropane + CO2 (R07650, EC 4.1.1.86). Catalysed by L-2,4-diaminobutyrate decarboxylase: KB553_09345.
* Uroporphyrinogen I <=> Coproporphyrinogen I. Uroporphyrinogen I <=> Coproporphyrinogen I + 4 CO2 (R04972, EC 4.1.1.37). Catalysed by uroporphyrinogen decarboxylase: hemE.
* Protoporphyrin <=> Magnesium protoporphyrin. ATP + Protoporphyrin + Magnesium cation + H2O <=> ADP + Orthophosphate + Magnesium protoporphyrin + 2 H+ (R03877, EC 6.6.1.1). Catalysed by magnesium chelatase subunit I: KB553_19295.
* 3-Phospho-D-glycerate <=> 3-Phospho-D-glyceroyl phosphate. ATP + 3-Phospho-D-glycerate <=> ADP + 3-Phospho-D-glyceroyl phosphate (R01512, EC 2.7.2.3). Catalysed by phosphoglycerate kinase: KB553_15315.
* 3-Phospho-D-glycerate <=> 3-Phosphonooxypyruvate. 3-Phospho-D-glycerate + NAD+ <=> 3-Phosphonooxypyruvate + NADH + H+ (R01513, EC 1.1.1.95). Catalysed by D-3-phosphoglycerate dehydrogenase / 2-oxoglutarate reductase: KB553_02030, KB553_13915, KB553_23400.
* L-Serine <=> Pyruvate. L-Serine <=> Pyruvate + Ammonia (R00220, EC 4.3.1.17, 4.3.1.19). Catalysed by L-serine dehydratase: KB553_22310; threonine dehydratase: ilvA (KB553_22505).
* O-Phospho-L-serine <=> 3-Phosphonooxypyruvate. O-Phospho-L-serine + 2-Oxoglutarate <=> 3-Phosphonooxypyruvate + L-Glutamate (R04173, EC 2.6.1.52). Catalysed by phosphoserine aminotransferase: serC (KB553_02035).
* L-Serine <=> L-Cysteine. L-Serine + Hydrogen sulfide <=> L-Cysteine + H2O (R00891, EC 4.2.1.22). Catalysed by cystathionine beta-synthase: KB553_04275, KB553_08510.
* L-Serine <=> L-Cystathionine. L-Serine + L-Homocysteine <=> L-Cystathionine + H2O (R01290, EC 4.2.1.22). Catalysed by cystathionine beta-synthase: KB553_04275, KB553_08510.
* L-Cystathionine <=> L-Cysteine. L-Cystathionine + H2O <=> L-Cysteine + Ammonia + 2-Oxobutanoate (R01001, EC 4.4.1.1). Catalysed by cystathionine gamma-lyase: KB553_08760.
* L-Homocysteine <=> L-Methionine. 5-Methyltetrahydrofolate + L-Homocysteine <=> Tetrahydrofolate + L-Methionine (R00946, EC 2.1.1.13). Catalysed by 5-methyltetrahydrofolate--homocysteine methyltransferase: KB553_18445, metH (KB553_18455).
* 2-(2'-Methylthio)ethylmalic acid <=> 3-(2'-Methylthio)ethylmalic acid (R08620, EC 4.2.1.170). Catalysed by 3-isopropylmalate/(R)-2-methylmalate dehydratase large subunit: leuC.
* 2-Oxo-5-methylthiopentanoic acid <=> Homomethionine. 2-Oxo-5-methylthiopentanoic acid + L-Amino acid <=> Homomethionine + 2-Oxo acid (R08622, EC 2.6.1.-). Catalysed by branched-chain amino acid aminotransferase: KB553_01980, ilvE.
* L-Homocysteine <=> L-Methionine. 5-Methyltetrahydropteroyltri-L-glutamate + L-Homocysteine <=> Tetrahydropteroyltri-L-glutamate + L-Methionine (R04405, EC 2.1.1.14). Catalysed by 5-methyltetrahydropteroyltriglutamate--homocysteine methyltransferase: metE (KB553_04050).
* 2-Phospho-D-glycerate <=> Phosphoenolpyruvate. 2-Phospho-D-glycerate <=> Phosphoenolpyruvate + H2O (R00658, EC 4.2.1.11). Catalysed by enolase 1/2/3: eno (KB553_18255).
* 2-Phospho-D-glycerate <=> 3-Phospho-D-glycerate (R01518, EC 5.4.2.11, 5.4.2.12). Catalysed by 2,3-bisphosphoglycerate-dependent phosphoglycerate mutase: KB553_03615; 2,3-bisphosphoglycerate-independent phosphoglycerate mutase: gpmI (KB553_02250).
* Ammonia <=> L-Glutamine. L-Glutamine + H2O <=> L-Glutamate + Ammonia (R00256, EC 3.5.1.2, 6.3.5.5). Catalysed by glutaminase: glsA (KB553_07420); carbamoyl-phosphate synthase large subunit: carB; carbamoyl-phosphate synthase small subunit: KB553_00505.
* L-Proline <=> (S)-1-Pyrroline-5-carboxylate. L-Proline + NAD+ <=> (S)-1-Pyrroline-5-carboxylate + NADH + H+ (R01248, EC 1.5.1.2). Catalysed by pyrroline-5-carboxylate reductase: proC (KB553_11210).
* L-Proline <=> (S)-1-Pyrroline-5-carboxylate. L-Proline + NADP+ <=> (S)-1-Pyrroline-5-carboxylate + NADPH + H+ (R01251, EC 1.5.1.2). Catalysed by pyrroline-5-carboxylate reductase: proC.
* L-Proline <=> (S)-1-Pyrroline-5-carboxylate. L-Proline + Quinone <=> (S)-1-Pyrroline-5-carboxylate + Hydroquinone (R01253, EC 1.5.5.2). Catalysed by proline dehydrogenase: KB553_04520.
* ATP + Glycerol <=> ADP + sn-Glycerol 3-phosphate (R00847, EC 2.7.1.30). Catalysed by glycerol kinase: glpK (KB553_18050).
* Links D-Glyceraldehyde and D-Glycerate. D-Glyceraldehyde + NAD+ + H2O <=> D-Glycerate + NADH + H+ (R01752, EC 1.2.1.3). Catalysed by aldehyde dehydrogenase (NAD+): KB553_04760.
* CDP-diacylglycerol <=> Phosphatidylserine. CDP-diacylglycerol + L-Serine <=> CMP + Phosphatidylserine (R01800, EC 2.7.8.8). Catalysed by CDP-diacylglycerol---serine O-phosphatidyltransferase: KB553_10875.
* Phosphatidylserine <=> Phosphatidylethanolamine. Phosphatidylserine <=> Phosphatidylethanolamine + CO2 (R02055, EC 4.1.1.65). Catalysed by phosphatidylserine decarboxylase: KB553_17170.
* Phosphatidate <=> CDP-diacylglycerol. CTP + Phosphatidate <=> Diphosphate + CDP-diacylglycerol (R01799, EC 2.7.7.41). Catalysed by phosphatidate cytidylyltransferase: KB553_17165.
* Phosphatidate <=> 1-Acyl-sn-glycerol 3-phosphate. Phosphatidate + CoA <=> 1-Acyl-sn-glycerol 3-phosphate + Acyl-CoA (R02241, EC 2.3.1.51). Catalysed by 1-acyl-sn-glycerol-3-phosphate acyltransferase: KB553_19160.
* Phosphatidylcholine <=> 1,2-Diacyl-sn-glycerol. Phosphatidylcholine + H2O <=> 1,2-Diacyl-sn-glycerol + Choline phosphate (R01312, EC 3.1.4.3). Catalysed by phospholipase C: KB553_13435.
* Phosphatidylethanolamine <=> 1,2-Diacyl-sn-glycerol. Phosphatidylethanolamine + H2O <=> 1,2-Diacyl-sn-glycerol + Ethanolamine phosphate (R02052, EC 3.1.4.3). Catalysed by phospholipase C: KB553_13435.
* ADP <=> ATP. ATP + NDP <=> ADP + Nucleoside triphosphate (R00331, EC 2.7.4.6). Catalysed by nucleoside-diphosphate kinase: KB553_01930.
* L-Ornithine <=> L-Glutamate 5-semialdehyde. L-Ornithine + 2-Oxoglutarate <=> L-Glutamate 5-semialdehyde + L-Glutamate (R00667, EC 2.6.1.13). Catalysed by ornithine--oxo-acid transaminase: rocD (KB553_13115).
* N-Acetyl-L-glutamate 5-semialdehyde <=> N-Acetyl-L-glutamate 5-phosphate. N-Acetyl-L-glutamate 5-semialdehyde + Orthophosphate + NADP+ <=> N-Acetyl-L-glutamate 5-phosphate + NADPH + H+ (R03443, EC 1.2.1.38). Catalysed by N-acetyl-gamma-glutamyl-phosphate reductase: argC (KB553_00465).
* sn-Glycerol 3-phosphate <=> Glycerone phosphate. sn-Glycerol 3-phosphate + NAD+ <=> Glycerone phosphate + NADH + H+ (R00842, EC 1.1.1.94). Catalysed by glycerol-3-phosphate dehydrogenase (NAD(P)+): KB553_20105.
* sn-Glycerol 3-phosphate <=> Glycerone phosphate. sn-Glycerol 3-phosphate + NADP+ <=> Glycerone phosphate + NADPH + H+ (R00844, EC 1.1.1.94). Catalysed by glycerol-3-phosphate dehydrogenase (NAD(P)+): KB553_20105.
* sn-Glycerol 3-phosphate <=> Glycerone phosphate. sn-Glycerol 3-phosphate + FAD <=> Glycerone phosphate + FADH2 (R00848, EC 1.1.5.3). Catalysed by glycerol-3-phosphate dehydrogenase: KB553_18055.
* D-Ribulose 5-phosphate <=> D-Xylulose 5-phosphate (R01529, EC 5.1.3.1). Catalysed by ribulose-phosphate 3-epimerase: rpe (KB553_01955).
* 2-Polyprenyl-6-methoxy-1,4-benzoquinone <=> 2-Polyprenyl-3-methyl-6-methoxy-1,4-benzoquinone. 2-Polyprenyl-6-methoxy-1,4-benzoquinone + S-Adenosyl-L-methionine <=> 2-Polyprenyl-3-methyl-6-methoxy-1,4-benzoquinone + S-Adenosyl-L-homocysteine (R08774). Catalysed by demethylmenaquinone methyltransferase / 2-methoxy-6-polyprenyl-1,4-benzoquinol methylase: ubiE.
* D-Fructose 6-phosphate <=> D-Fructose 1,6-bisphosphate. ATP + D-Fructose 6-phosphate <=> ADP + D-Fructose 1,6-bisphosphate (R00756, EC 2.7.1.11). Catalysed by 6-phosphofructokinase 1: pfkA (KB553_11775).
* D-Fructose 1,6-bisphosphate <=> Glycerone phosphate + D-Glyceraldehyde 3-phosphate (R01068, EC 4.1.2.13). Catalysed by fructose-bisphosphate aldolase, class II: fbaA (KB553_16065).
* D-Glyceraldehyde 3-phosphate <=> Glycerone phosphate (R01015, EC 5.3.1.1). Catalysed by triosephosphate isomerase (TIM): tpiA (KB553_22440).
* D-Glyceraldehyde 3-phosphate <=> 3-Phospho-D-glyceroyl phosphate. D-Glyceraldehyde 3-phosphate + Orthophosphate + NAD+ <=> 3-Phospho-D-glyceroyl phosphate + NADH + H+ (R01061, EC 1.2.1.12). Catalysed by glyceraldehyde 3-phosphate dehydrogenase (phosphorylating): gap (KB553_11780).
* D-Glyceraldehyde 3-phosphate + D-Fructose 6-phosphate <=> D-Erythrose 4-phosphate + D-Xylulose 5-phosphate. D-Fructose 6-phosphate + D-Glyceraldehyde 3-phosphate <=> D-Erythrose 4-phosphate + D-Xylulose 5-phosphate (R01067, EC 2.2.1.1). Catalysed by transketolase: KB553_20600, KB553_20605.
* D-Glyceraldehyde 3-phosphate + Sedoheptulose 7-phosphate <=> D-Xylulose 5-phosphate + D-Ribose 5-phosphate. Sedoheptulose 7-phosphate + D-Glyceraldehyde 3-phosphate <=> D-Ribose 5-phosphate + D-Xylulose 5-phosphate (R01641, EC 2.2.1.1). Catalysed by transketolase: KB553_20600, KB553_20605.
* D-Ribose 5-phosphate <=> 5-Phospho-alpha-D-ribose 1-diphosphate. ATP + D-Ribose 5-phosphate <=> AMP + 5-Phospho-alpha-D-ribose 1-diphosphate (R01049, EC 2.7.6.1). Catalysed by ribose-phosphate pyrophosphokinase: KB553_16760.
* D-Ribose 5-phosphate <=> D-Ribulose 5-phosphate (R01056, EC 5.3.1.6). Catalysed by ribose 5-phosphate isomerase B: rpiB (KB553_15310).
* D-Glyceraldehyde 3-phosphate + Sedoheptulose 7-phosphate <=> D-Erythrose 4-phosphate + D-Fructose 6-phosphate. Sedoheptulose 7-phosphate + D-Glyceraldehyde 3-phosphate <=> D-Erythrose 4-phosphate + D-Fructose 6-phosphate (R08575, EC 2.2.1.2). Catalysed by transaldolase: fsa (KB553_00865), fsa (KB553_05160).
* D-Fructose 6-phosphate <=> D-Fructose 1,6-bisphosphate. D-Fructose 1,6-bisphosphate + H2O <=> D-Fructose 6-phosphate + Orthophosphate (R00762, EC 3.1.3.11). Catalysed by fructose-1,6-bisphosphatase I: fbp (KB553_08285).
* 2-Oxoadipate <=> Glutaryl-CoA. 2-Oxoadipate + CoA + NAD+ <=> Glutaryl-CoA + CO2 + NADH + H+ (R01933, EC 1.2.1.-). Catalysed by dihydrolipoyl dehydrogenase: lpdA; 2-oxoglutarate dehydrogenase E2 component (dihydrolipoamide succinyltransferase): KB553_04700, odhB.
* Glutaryl-CoA <=> Crotonoyl-CoA. Glutaryl-CoA + Electron-transferring flavoprotein <=> Crotonoyl-CoA + Reduced electron-transferring flavoprotein + CO2 (R02488, EC 1.3.8.6). Catalysed by glutaryl-CoA dehydrogenase: KB553_02110, KB553_14140.
* Indole <=> L-Tryptophan. L-Serine + Indole <=> L-Tryptophan + H2O (R00674, EC 4.2.1.20). Catalysed by tryptophan synthase alpha chain: trpA; tryptophan synthase beta chain: trpB.
* L-Arginine <=> Agmatine. L-Arginine <=> Agmatine + CO2 (R00566, EC 4.1.1.19). Catalysed by arginine decarboxylase: KB553_10185.
* Agmatine <=> Putrescine. Agmatine + H2O <=> Putrescine + Urea (R01157, EC 3.5.3.11). Catalysed by agmatinase: speB (KB553_10175).
* Prephenate <=> 3-(4-Hydroxyphenyl)pyruvate. Prephenate + NAD+ <=> 3-(4-Hydroxyphenyl)pyruvate + CO2 + NADH + H+ (R01728, EC 1.3.1.12). Catalysed by prephenate dehydrogenase: KB553_22315.
* Isocitrate <=> Oxalosuccinate. Isocitrate + NADP+ <=> Oxalosuccinate + NADPH + H+ (R01899, EC 1.1.1.42). Catalysed by isocitrate dehydrogenase: KB553_05915.
* Oxalosuccinate <=> 2-Oxoglutarate. Oxalosuccinate <=> 2-Oxoglutarate + CO2 (R00268, EC 1.1.1.42). Catalysed by isocitrate dehydrogenase: KB553_05915.
* (S)-Malate <=> Oxaloacetate. (S)-Malate + Quinone <=> Oxaloacetate + Hydroquinone (R00361, EC 1.1.5.4). Catalysed by malate dehydrogenase (quinone): mqo (KB553_20110).
* (S)-Malate <=> Fumarate. (S)-Malate <=> Fumarate + H2O (R01082, EC 4.2.1.2). Catalysed by fumarate hydratase, class I: KB553_14305; fumarate hydratase, class II: fumC (KB553_14310).
* D-Glucose 1-phosphate <=> alpha-D-Glucose 6-phosphate (R00959, EC 5.4.2.2). Catalysed by phosphoglucomutase: KB553_04375.
* alpha-D-Glucose 6-phosphate <=> beta-D-Glucose 6-phosphate (R02739, EC 5.3.1.9). Catalysed by glucose-6-phosphate isomerase: pgi (KB553_14165).
* D-Glucono-1,5-lactone 6-phosphate <=> 6-Phospho-D-gluconate. D-Glucono-1,5-lactone 6-phosphate + H2O <=> 6-Phospho-D-gluconate (R02035, EC 3.1.1.31). Catalysed by 6-phosphogluconolactonase: KB553_05475.
* alpha-D-Glucose 6-phosphate <=> beta-D-Fructose 6-phosphate (R02740, EC 5.3.1.9). Catalysed by glucose-6-phosphate isomerase: pgi.
* alpha-D-Glucose 6-phosphate <=> D-Fructose 6-phosphate (R13199, EC 5.3.1.9). Catalysed by glucose-6-phosphate isomerase: pgi.
* D-Glucose 1-phosphate <=> D-Glucose 6-phosphate (R08639, EC 5.4.2.2). Catalysed by phosphoglucomutase: KB553_04375.
* D-Glucose 6-phosphate <=> D-Glucose. ATP + D-Glucose <=> ADP + D-Glucose 6-phosphate (R00299, EC 2.7.1.2). Catalysed by glucokinase: KB553_22285; glucokinase: KB553_14825.
* D-Glucono-1,5-lactone <=> D-Gluconic acid. D-Glucono-1,5-lactone + H2O <=> D-Gluconic acid (R01519, EC 3.1.1.17). Catalysed by gluconolactonase: KB553_22855.
* D-Glucose 6-phosphate <=> D-Fructose 6-phosphate (R00771, EC 5.3.1.9). Catalysed by glucose-6-phosphate isomerase: pgi.
* Starch <=> D-Glucose 1-phosphate. Starch + Orthophosphate <=> Amylose + D-Glucose 1-phosphate (R02111, EC 2.4.1.1). Catalysed by glycogen phosphorylase: glgP (KB553_20235); 4-alpha-glucanotransferase: KB553_18595.
* Starch <=> Maltose + Dextrin. Starch <=> Dextrin + Maltose (R02112, EC 3.2.1.1). Catalysed by alpha-amylase: KB553_08600, KB553_11105, KB553_12295, KB553_21945.
* Maltodextrin <=> Maltose. Maltodextrin + H2O <=> Maltose (R11262, EC 3.2.1.1). Catalysed by alpha-amylase: KB553_08600, KB553_11105, KB553_12295, KB553_21945.
* alpha,alpha-Trehalose <=> D-Glucose. alpha,alpha-Trehalose + H2O <=> 2 D-Glucose (R00010, EC 3.2.1.28). Catalysed by alpha,alpha-trehalase: KB553_11370.
* L-Homoserine <=> O-Succinyl-L-homoserine. Succinyl-CoA + L-Homoserine <=> CoA + O-Succinyl-L-homoserine (R01777, EC 2.3.1.46). Catalysed by homoserine O-acetyltransferase/O-succinyltransferase: KB553_18430.
* Succinate <=> Succinyl-CoA. ATP + Succinate + CoA <=> ADP + Orthophosphate + Succinyl-CoA (R00405, EC 6.2.1.5). Catalysed by succinyl-CoA synthetase alpha subunit: sucD (KB553_10265); succinyl-CoA synthetase beta subunit: sucC (KB553_11705).
* Succinate <=> Fumarate. Quinone + Succinate <=> Hydroquinone + Fumarate (R02164, EC 1.3.5.1). Catalysed by succinate dehydrogenase flavoprotein subunit: KB553_08895, KB553_12760; succinate dehydrogenase iron-sulfur subunit: KB553_08900, KB553_12755; succinate dehydrogenase cytochrome b subunit: KB553_08890, KB553_12765.
* Succinate <=> Succinyl-CoA. Succinyl-CoA + Acetate <=> Acetyl-CoA + Succinate (R10343, EC 2.8.3.18). Catalysed by succinyl-CoA:acetate CoA-transferase: KB553_20850.
* L-Threonine <=> Glycine. L-Threonine <=> Glycine + Acetaldehyde (R00751, EC 4.1.2.48). Catalysed by threonine aldolase: KB553_04180.
* L-Threonine <=> 2-Oxobutanoate. L-Threonine <=> 2-Oxobutanoate + Ammonia (R00996, EC 4.3.1.19). Catalysed by threonine dehydratase: ilvA.
* Links Echinenone and 3'-Hydroxyechinenone. Echinenone + 2 Reduced ferredoxin + H+ + Oxygen <=> 3'-Hydroxyechinenone + 2 Oxidized ferredoxin + H2O (R07561, EC 1.14.15.24). Catalysed by beta-carotene 3-hydroxylase: KB553_05570.
* Links 3'-Hydroxyechinenone and Adonixanthin. 3'-Hydroxyechinenone + 2 Reduced ferredoxin + H+ + Oxygen <=> Adonixanthin + 2 Oxidized ferredoxin + H2O (R07569, EC 1.14.15.24). Catalysed by beta-carotene 3-hydroxylase: KB553_05570.
* Echinenone <=> 3-Hydroxyechinenone. Echinenone + 2 Reduced ferredoxin + H+ + Oxygen <=> 3-Hydroxyechinenone + 2 Oxidized ferredoxin + H2O (R07562, EC 1.14.15.24). Catalysed by beta-carotene 3-hydroxylase: KB553_05570.
* 3-Hydroxyechinenone <=> Adonixanthin. 3-Hydroxyechinenone + 2 Reduced ferredoxin + H+ + Oxygen <=> Adonixanthin + 2 Oxidized ferredoxin + H2O (R07570, EC 1.14.15.24). Catalysed by beta-carotene 3-hydroxylase: KB553_05570.
* Penicillin <=> Penicilloic acid. Penicillin + H2O <=> Penicilloic acid (R06363, EC 3.5.2.6). Catalysed by beta-lactamase class A: bla (KB553_06870).
* Fe-coproporphyrin III <=> Coproporphyrin III. Fe-coproporphyrin III + 2 H+ <=> Coproporphyrin III + Fe2+ (R11329, EC 4.99.1.9). Catalysed by protoporphyrin/coproporphyrin ferrochelatase: hemH.
* Aminofructose 6-phosphate <=> Iminoerythrose 4-phosphate. Aminofructose 6-phosphate + D-Ribose 5-phosphate <=> Iminoerythrose 4-phosphate + Sedoheptulose 7-phosphate (R06590, EC 2.2.1.1). Catalysed by transketolase: KB553_20600, KB553_20605.
* AMP <=> ADP. ATP + AMP <=> 2 ADP (R00127, EC 2.7.4.3). Catalysed by adenylate kinase: KB553_21485.
* IMP <=> 1-(5'-Phosphoribosyl)-5-formamido-4-imidazolecarboxamide. IMP + H2O <=> 1-(5'-Phosphoribosyl)-5-formamido-4-imidazolecarboxamide (R01127, EC 3.5.4.10). Catalysed by phosphoribosylaminoimidazolecarboxamide formyltransferase / IMP cyclohydrolase: purH (KB553_00175).
* IMP <=> Xanthosine 5'-phosphate. IMP + NAD+ + H2O <=> Xanthosine 5'-phosphate + NADH + H+ (R01130, EC 1.1.1.205). Catalysed by IMP dehydrogenase: guaB (KB553_13305).
* Xanthosine 5'-phosphate <=> Xanthine. Xanthosine 5'-phosphate + Diphosphate <=> Xanthine + 5-Phospho-alpha-D-ribose 1-diphosphate (R02142, EC 2.4.2.8). Catalysed by hypoxanthine phosphoribosyltransferase: KB553_21490.
* Xanthosine 5'-phosphate <=> Xanthosine. Xanthosine 5'-phosphate + H2O <=> Xanthosine + Orthophosphate (R02719, EC 3.1.3.5). Catalysed by 5'-nucleotidase: KB553_20160; 5'/3'-nucleotidase: surE (KB553_15395).
* Xanthosine <=> Xanthine. Xanthosine + Orthophosphate <=> Xanthine + alpha-D-Ribose 1-phosphate (R02297, EC 2.4.2.1). Catalysed by purine-nucleoside phosphorylase: KB553_12275; purine-nucleoside phosphorylase: deoD (KB553_19820).
* L-Asparagine <=> L-Aspartate. L-Asparagine + H2O <=> L-Aspartate + Ammonia (R00485, EC 3.5.1.1). Catalysed by L-asparaginase: KB553_20535; L-asparaginase / beta-aspartyl-peptidase: KB553_04890.
* Sulfate <=> Adenylyl sulfate. ATP + Sulfate <=> Diphosphate + Adenylyl sulfate (R00529, EC 2.7.7.4). Catalysed by sulfate adenylyltransferase subunit 1: KB553_03925; sulfate adenylyltransferase subunit 2: cysD (KB553_03920).
* L-Asparagine <=> L-Aspartate. ATP + L-Aspartate + L-Glutamine + H2O <=> AMP + Diphosphate + L-Asparagine + L-Glutamate (R00578, EC 6.3.5.4). Catalysed by asparagine synthase (glutamine-hydrolysing): asnB (KB553_17520), asnB (KB553_20675).
* N-Acetylornithine <=> L-Ornithine. N-Acetylornithine + H2O <=> Acetate + L-Ornithine (R00669, EC 3.5.1.16). Catalysed by acetylornithine deacetylase: KB553_00485.
* Ethanol <=> Acetaldehyde. Ethanol + NADP+ <=> Acetaldehyde + NADPH + H+ (R00746, EC 1.1.1.2). Catalysed by alcohol dehydrogenase (NADP+): KB553_12315.
* Ethanol <=> Acetaldehyde. Ethanol + NAD+ <=> Acetaldehyde + NADH + H+ (R00754, EC 1.1.1.1). Catalysed by alcohol dehydrogenase, propanol-preferring: adhP (KB553_08540).
* 5-Phosphoribosylamine <=> 5-Phospho-alpha-D-ribose 1-diphosphate. 5-Phosphoribosylamine + Diphosphate + L-Glutamate <=> L-Glutamine + 5-Phospho-alpha-D-ribose 1-diphosphate + H2O (R01072, EC 2.4.2.14). Catalysed by amidophosphoribosyltransferase: purF (KB553_03425).
* L-Leucine <=> 4-Methyl-2-oxopentanoate. L-Leucine + 2-Oxoglutarate <=> 4-Methyl-2-oxopentanoate + L-Glutamate (R01090, EC 2.6.1.42). Catalysed by branched-chain amino acid aminotransferase: KB553_01980, ilvE.
* alpha-D-Glucose <=> beta-D-Glucose (R01602, EC 5.1.3.3). Catalysed by aldose 1-epimerase: KB553_00805.
* beta-D-Glucose <=> beta-D-Glucose 6-phosphate. ATP + beta-D-Glucose <=> ADP + beta-D-Glucose 6-phosphate (R01600, EC 2.7.1.2). Catalysed by glucokinase: KB553_22285; glucokinase: KB553_14825.
* alpha-D-Glucose <=> alpha-D-Glucose 6-phosphate. ATP + alpha-D-Glucose <=> ADP + alpha-D-Glucose 6-phosphate (R01786, EC 2.7.1.2). Catalysed by glucokinase: KB553_22285; glucokinase: KB553_14825.
* (S)-3-Hydroxybutanoyl-CoA <=> Acetoacetyl-CoA. (S)-3-Hydroxybutanoyl-CoA + NAD+ <=> Acetoacetyl-CoA + NADH + H+ (R01975, EC 1.1.1.35). Catalysed by 3-hydroxyacyl-CoA dehydrogenase: KB553_08260.
* N-Acetylornithine <=> N-Acetyl-L-glutamate 5-semialdehyde. N-Acetylornithine + 2-Oxoglutarate <=> N-Acetyl-L-glutamate 5-semialdehyde + L-Glutamate (R02283, EC 2.6.1.11). Catalysed by acetylornithine/N-succinyldiaminopimelate aminotransferase: KB553_00470, KB553_10815.
* Prunasin <=> Mandelonitrile. Prunasin + H2O <=> Mandelonitrile + D-Glucose (R02558, EC 3.2.1.21). Catalysed by beta-glucosidase: KB553_00780, bglX, KB553_07265.
* Prunasin <=> Amygdalin. Prunasin + D-Glucose <=> Amygdalin + H2O (R02985, EC 3.2.1.21). Catalysed by beta-glucosidase: KB553_00780, bglX, KB553_07265.
* (S)-3-Hydroxybutanoyl-CoA <=> Crotonoyl-CoA. (S)-3-Hydroxybutanoyl-CoA <=> Crotonoyl-CoA + H2O (R03026, EC 4.2.1.150). Catalysed by short-chain-enoyl-CoA hydratase: KB553_13880.
* 5-Phosphoribosylamine <=> 5'-Phosphoribosylglycinamide. ATP + 5-Phosphoribosylamine + Glycine <=> ADP + Orthophosphate + 5'-Phosphoribosylglycinamide (R04144, EC 6.3.4.13). Catalysed by phosphoribosylamine---glycine ligase: purD (KB553_00180).
* 5'-Phosphoribosylglycinamide <=> 5'-Phosphoribosyl-N-formylglycinamide. 10-Formyltetrahydrofolate + 5'-Phosphoribosylglycinamide <=> Tetrahydrofolate + 5'-Phosphoribosyl-N-formylglycinamide (R04325, EC 2.1.2.2). Catalysed by phosphoribosylglycinamide formyltransferase 1: purN (KB553_00170).
* 5'-Phosphoribosyl-N-formylglycinamide <=> 2-(Formamido)-N1-(5'-phosphoribosyl)acetamidine. ATP + 5'-Phosphoribosyl-N-formylglycinamide + L-Glutamine + H2O <=> ADP + Orthophosphate + 2-(Formamido)-N1-(5'-phosphoribosyl)acetamidine + L-Glutamate (R04463, EC 6.3.5.3). Catalysed by phosphoribosylformylglycinamidine synthase: KB553_06100.
* 2-(Formamido)-N1-(5'-phosphoribosyl)acetamidine <=> Aminoimidazole ribotide. ATP + 2-(Formamido)-N1-(5'-phosphoribosyl)acetamidine <=> ADP + Orthophosphate + Aminoimidazole ribotide (R04208, EC 6.3.3.1). Catalysed by phosphoribosylformylglycinamidine cyclo-ligase: purM (KB553_00165).
* Aminoimidazole ribotide <=> 5-Carboxyamino-1-(5-phospho-D-ribosyl)imidazole. ATP + Aminoimidazole ribotide + HCO3- <=> ADP + Orthophosphate + 5-Carboxyamino-1-(5-phospho-D-ribosyl)imidazole (R07404, EC 6.3.4.18). Catalysed by 5-(carboxyamino)imidazole ribonucleotide synthase: KB553_07965.
* 5-Carboxyamino-1-(5-phospho-D-ribosyl)imidazole <=> 1-(5-Phospho-D-ribosyl)-5-amino-4-imidazolecarboxylate (R07405, EC 5.4.99.18). Catalysed by 5-(carboxyamino)imidazole ribonucleotide mutase: purE (KB553_07930).
* 1-(5-Phospho-D-ribosyl)-5-amino-4-imidazolecarboxylate <=> 1-(5'-Phosphoribosyl)-5-amino-4-(N-succinocarboxamide)-imidazole. ATP + 1-(5-Phospho-D-ribosyl)-5-amino-4-imidazolecarboxylate + L-Aspartate <=> ADP + Orthophosphate + 1-(5'-Phosphoribosyl)-5-amino-4-(N-succinocarboxamide)-imidazole (R04591, EC 6.3.2.6). Catalysed by phosphoribosylaminoimidazole-succinocarboxamide synthase: KB553_03420.
* 1-(5'-Phosphoribosyl)-5-amino-4-(N-succinocarboxamide)-imidazole <=> 1-(5'-Phosphoribosyl)-5-amino-4-imidazolecarboxamide. 1-(5'-Phosphoribosyl)-5-amino-4-(N-succinocarboxamide)-imidazole <=> Fumarate + 1-(5'-Phosphoribosyl)-5-amino-4-imidazolecarboxamide (R04559, EC 4.3.2.2). Catalysed by adenylosuccinate lyase: purB (KB553_06115).
* 1-(5'-Phosphoribosyl)-5-amino-4-imidazolecarboxamide <=> 1-(5'-Phosphoribosyl)-5-formamido-4-imidazolecarboxamide. 10-Formyltetrahydrofolate + 1-(5'-Phosphoribosyl)-5-amino-4-imidazolecarboxamide <=> Tetrahydrofolate + 1-(5'-Phosphoribosyl)-5-formamido-4-imidazolecarboxamide (R04560, EC 2.1.2.3). Catalysed by phosphoribosylaminoimidazolecarboxamide formyltransferase / IMP cyclohydrolase: purH.
* (2S,3S)-3-Hydroxy-2-methylbutanoyl-CoA <=> 2-Methylacetoacetyl-CoA. (2S,3S)-3-Hydroxy-2-methylbutanoyl-CoA + NAD+ <=> 2-Methylacetoacetyl-CoA + NADH + H+ (R04203, EC 1.1.1.35). Catalysed by 3-hydroxyacyl-CoA dehydrogenase: KB553_08260.
* 2-Octaprenyl-6-methoxy-1,4-benzoquinone <=> 2-Octaprenyl-3-methyl-6-methoxy-1,4-benzoquinone. 2-Octaprenyl-6-methoxy-1,4-benzoquinone + S-Adenosyl-L-methionine <=> 2-Octaprenyl-3-methyl-6-methoxy-1,4-benzoquinone + S-Adenosyl-L-homocysteine (R04990). Catalysed by demethylmenaquinone methyltransferase / 2-methoxy-6-polyprenyl-1,4-benzoquinol methylase: ubiE.
* D-Fructose <=> D-Fructose 6-phosphate. ATP + D-Fructose <=> ADP + D-Fructose 6-phosphate (R00760, EC 2.7.1.4). Catalysed by fructokinase: KB553_05615.
* (S)-3-Methyl-2-oxopentanoic acid + Enzyme N6-(lipoyl)lysine <=> [Dihydrolipoyllysine-residue (2-methylpropanoyl)transferase] S-(2-methylbutanoyl)dihydrolipoyllysine + CO2 (R04225, EC 1.2.4.4). Catalysed by 2-oxoisovalerate dehydrogenase E1 component: KB553_22675.
* Prephytoene diphosphate <=> all-trans-Phytoene + Diphosphate (R07270, EC 2.5.1.32). Catalysed by 15-cis-phytoene synthase: KB553_05580.
* Enzyme N6-(dihydrolipoyl)lysine + NAD+ <=> Enzyme N6-(lipoyl)lysine + NADH + H+ (R07618, EC 1.8.1.4). Catalysed by dihydrolipoyl dehydrogenase: lpdA.

## Modules complete in this genome
* Valine/isoleucine biosynthesis, pyruvate => valine / 2-oxobutanoate => isoleucine (M00019)
* Cysteine biosynthesis, serine => cysteine (M00021)
* Tryptophan biosynthesis, chorismate => tryptophan (M00023)
* C10-C20 isoprenoid biosynthesis, bacteria (M00364)
* Histidine biosynthesis, PRPP => histidine (M00026)
* Glyoxylate cycle (M00012)
* Pantothenate biosynthesis, valine/L-aspartate => pantothenate (M00119)
* Threonine biosynthesis, aspartate => homoserine => threonine (M00018)
* Heme biosynthesis, plants and bacteria, glutamate => heme (M00121)
* Lycopene biosynthesis, geranylgeranyl-PP => lycopene (M00097)
* Leucine biosynthesis, 2-oxoisovalerate => 2-oxoisocaproate (M00432)
* Siroheme biosynthesis, glutamyl-tRNA => siroheme (M00846)
* dTDP-L-Rha biosynthesis, Glc-1P => dTDP-L-Rha (M00793)
